# De Novo Triacylglycerol Biosynthesis TG(18:3(6Z,9Z,12Z)/20:3(5Z,8Z,11Z)/20:4(5Z,8Z,11Z,14Z)) (SMP0090991, PW092011)

Organism: Rattus norvegicus
Category: Metabolite Pathway / Metabolic
Propagated by homology from SMP0024557

## Description
A triglyceride (TG, triacylglycerol, TAG, or triacylglyceride) is an ester derived from glycerol and three fatty acids. Triglycerides are the main constituents of body fat in humans and other animals, as well as vegetable fat. They are also present in the blood to enable the bidirectional transference of adipose fat and blood glucose from the liver, and are a major component of human skin oils (Wikipedia). De novo biosynthesis of triglycerides is also known as the phosphatidic acid pathway, and it is mainly associated with the liver and adipose tissue. All membrane-localized enzymes are coloured dark green in the image. First, dihydroxyacetone phosphate (or glycerone phosphate) from glycolysis is used by the cytosolic enzyme glycerol-3-phosphate dehydrogenase [NAD(+)] to synthesize sn-glycerol 3-phosphate. Second, the mitochondrial outer membrane enzyme glycerol-3-phosphate acyltransferase esterifies an acyl-group to the sn-1 position of sn-glycerol 3-phosphate to form 1-acyl-sn-glycerol 3-phosphate (lysophosphatidic acid or LPA). The next three steps are localized to the endoplasmic reticulum membrane. The enzyme 1-acyl-sn-glycerol-3-phosphate acyltransferase converts LPA into phosphatidic acid (1,2-diacyl-sn-glycerol 3-phosphate) by esterifying an acyl-group to the sn-2 position of the glycerol backbone. Next, magnesium-dependent phosphatidate phosphatase catalyzes the conversion of phosphatidic acid into diacylglycerol. Last, the enzyme diacylglycerol O-acyltransferase synthesizes triacylglycerol from diacylglycerol and a fatty acyl-CoA.

## Steps
1. NADH + Dihydroxyacetone phosphate + Hydrogen Ion => NAD + Glycerol 3-phosphate; catalysed by Glycerol-3-phosphate dehydrogenase [NAD(+)], cytoplasmic (Gpd1l)
2. gamma-Linolenoyl-CoA + Glycerol 3-phosphate => Coenzyme A + LPA(18:3(6Z,9Z,12Z)/0:0); catalysed by Glycerol-3-phosphate acyltransferase 2, mitochondrial (Gpat2)
3. Transport: LPA(18:3(6Z,9Z,12Z)/0:0) [Mitochondrial Outer Membrane] => LPA(18:3(6Z,9Z,12Z)/0:0) [Endoplasmic Reticulum Membrane]
4. LPA(18:3(6Z,9Z,12Z)/0:0) + Meadoyl-CoA => Coenzyme A + PA(18:3(6Z,9Z,12Z)/20:3(5Z,8Z,11Z)); catalysed by 1-acylglycerol-3-phosphate O-acyltransferase 1
5. Water + PA(18:3(6Z,9Z,12Z)/20:3(5Z,8Z,11Z)) => DG(18:3(6Z,9Z,12Z)/20:3(5Z,8Z,11Z)/0:0) + Phosphate; catalysed by Lipin 2
6. DG(18:3(6Z,9Z,12Z)/20:3(5Z,8Z,11Z)/0:0) + Arachidonyl-CoA => Coenzyme A + TG(18:3(6Z,9Z,12Z)/20:3(5Z,8Z,11Z)/20:4(5Z,8Z,11Z,14Z)); catalysed by Diacylglycerol O-acyltransferase (Dgat1)

## Linked pathways
Glycolysis via Dihydroxyacetone phosphate

## Proteins
Glycerol-3-phosphate dehydrogenase [NAD(+)] (Gpd1l, D3ZAP9); Glycerol-3-phosphate acyltransferase 2, mitochondrial (Gpat2, D3ZI76); 1-acylglycerol-3-phosphate O-acyltransferase 1; Lipin 2; Diacylglycerol O-acyltransferase 1 (Dgat1, Q9ERM3)

## Metabolites
Arachidonyl-CoA; Coenzyme A; DG(18:3(6Z,9Z,12Z)/20:3(5Z,8Z,11Z)/0:0); Dihydroxyacetone phosphate; Glycerol 3-phosphate; Hydrogen Ion; LPA(18:3(6Z,9Z,12Z)/0:0); Meadoyl-CoA; NAD; NADH; PA(18:3(6Z,9Z,12Z)/20:3(5Z,8Z,11Z)); Phosphate; TG(18:3(6Z,9Z,12Z)/20:3(5Z,8Z,11Z)/20:4(5Z,8Z,11Z,14Z)); Water; gamma-Linolenoyl-CoA

## References
PMID 15057822, PMID 22673903